One subsystem of phaeogem Phytophthora infestans, a genome-scale metabolic model of Phytophthora infestans: 5 reactions and 13 genes.

1. N2-Acetyl-L-ornithine amidohydrolase
   N-acetyl-L-ornithine + H2O → L-ornithine + acetate  (cytosol)
   Genes: (PITG_00577T0) or (PITG_05861T0 and PITG_05858T0 and PITG_05866T0)

2. N2-Acetyl-L-ornithine:2-oxoglutarate aminotransferase
   N-acetyl-L-ornithine + 2-oxoglutarate ⇌ L-glutamate + N-acetyl-L-glutamate 5-semialdehyde  (cytosol)
   Genes: (PITG_12053T0) or (PITG_09271T0)

3. N-Acetyl-L-glutamate-5-semialdehyde:NADP+ 5-oxidoreductase
   N-acetyl-L-glutamate 5-semialdehyde + NADP+ + phosphate ⇌ NADPH + H+ + N-acetylglutamyl-phosphate  (cytosol)
   Genes: (PITG_19932T0) or (PITG_03101T0) or (PITG_02854T0)

4. ATP:N-acetyl-L-glutamate 5-phosphotransferase
   N-acetyl-L-glutamate + ATP ⇌ N-acetylglutamyl-phosphate + ADP  (cytosol)
   Genes: (PITG_04698T0) or (PITG_19932T0) or (PITG_03101T0)

5. Acetyl-CoA:L-glutamate N-acetyltransferase
   L-glutamate + acetyl-CoA ⇌ H+ + N-acetyl-L-glutamate + CoA  (cytosol)
   Genes: (PITG_04698T0) or (PITG_18237T0) or (PITG_01564T0) or (PITG_17786T0) or (PITG_03101T0)

Genes: PITG_04698T0, PITG_19932T0, PITG_03101T0, PITG_00577T0, PITG_05861T0, PITG_05858T0, PITG_05866T0, PITG_12053T0, PITG_09271T0, PITG_02854T0, PITG_18237T0, PITG_01564T0, PITG_17786T0

Subsystem: L-ornithine biosynthesis I